target_model_Cluster06_t1pks (kaist-sbml/gem): Carotenoid biosynthesis
Organism: an organism or community that the file does not name
3 reactions and 1 gene.

1. prephytoene diphosphate:geranylgeranyl-diphosphate geranylgeranyltransferase (R07270)
   all-trans-Phytoene + Diphosphate <=> Prephytoene  (cytoplasm)
   Genes: SAP1_RS05640

2. geranylgeranyl-diphosphate:geranylgeranyl-diphosphate geranylgeranyltransferase (R02065)
   Diphosphate + Prephytoene <=> 2 Geranylgeranyl diphosphate  (cytoplasm)
   Genes: SAP1_RS05640

3. prephytoene diphosphate:geranylgeranyl-diphosphate geranylgeranyltransferase (R04218)
   Diphosphate + 15-cis-Phytoene <=> Prephytoene  (cytoplasm)
   Genes: SAP1_RS05640